Transport in an organism or community that the file does not name (part 1 of 2)
Subsystem of new_model_v2 (LewisLabUCSD/celegans_reconciliation), a genome-scale metabolic model of an organism or community that the file does not name. It holds 442 reactions and 16 genes.

1. Isovaleryl-CoA transport (TCM5004)
   Isovaleryl-CoA [cytosol] <=> Isovaleryl-CoA [mitochondrion]
   Genes: TBD

2. gluconate transport (TCE5016)
   D-Gluconate [extracellular space] <=> D-Gluconate [cytosol]
   Genes: ND

3. thiamine uptake (TCE5017)
   Thiamin [extracellular space] <=> Thiamin [cytosol]
   Genes: TBD

4. Thiamin transport (TCM0107)
   Thiamin [cytosol] => Thiamin [mitochondrion]
   Genes: ND

5. thiamine transport to mitochondria (TCM5018)
   Thiamine diphosphate [cytosol] => Thiamine diphosphate [mitochondrion]
   Genes: ND

6. riboflavin transport in via proton symport (TCE5020)
   Riboflavin [extracellular space] => Riboflavin [cytosol]
   Genes: Y47D7A.16 or Y47D7A.14

7. Riboflavin transport (TCM1044)
   Riboflavin [cytosol] <=> Riboflavin [mitochondrion]
   Genes: ND

8. 2-hydroxyglutarate transport (TCE5021)
   (S)-2-Hydroxyglutarate [cytosol] <=> (S)-2-Hydroxyglutarate [extracellular space]
   Genes: TBD

9. sedoheptulose transport (TCE5022)
   sedoheptulose [cytosol] <=> sedoheptulose [extracellular space]
   Genes: ND

10. molybdate transport (TCE5023)
   ATP [cytosol] + H2O [cytosol] + Molybdate [extracellular space] => ADP [cytosol] + H+ [cytosol] + Phosphate [cytosol] + Molybdate [cytosol]
   Genes: ND

11. beta carotene transport (TCE5024)
   beta-Carotene [cytosol] <=> beta-Carotene [extracellular space]
   Genes: ND

12. transport of N-acetyl ornithine (TCE5031)
   N-acetyl-L-ornithine [extracellular space] => N-acetyl-L-ornithine [cytosol]
   Genes: ND

13. 2-Hydroxyphenylacetate transport (TCE5075)
   2-Hydroxyphenylacetate [cytosol] => 2-Hydroxyphenylacetate [extracellular space]
   Genes: ND

14. Phenethylamine transport (TCE5076)
   Phenethylamine [cytosol] => Phenethylamine [extracellular space]
   Genes: ND

15. 2-Phenylacetamide transport (TCE5077)
   2-Phenylacetamide [cytosol] => 2-Phenylacetamide [extracellular space]
   Genes: ND

16. 2-Hydroxy-3-phenylpropenoate transport (TCE5078)
   enol-Phenylpyruvate [cytosol] => enol-Phenylpyruvate [extracellular space]
   Genes: ND

17. all-trans-Nonaprenyl diphosphate transport into mitochondria (TCM5032)
   all-trans-Nonaprenyl diphosphate [cytosol] <=> all-trans-Nonaprenyl diphosphate [mitochondrion]
   Genes: ND

18. propionate transport into and out of cytosol (TCE5035)
   Propionate (n-C3:0) [extracellular space] <=> Propionate (n-C3:0) [cytosol]
   Genes: ND

19. propionate transfer between mitochondria and cytosol (TCM5034)
   Propionate (n-C3:0) [cytosol] <=> Propionate (n-C3:0) [mitochondrion]
   Genes: ND

20. hydroxide transport (TCE5036)
   hydroxide ion [cytosol] <=> hydroxide ion [extracellular space]
   Genes: NA

21. 5-Formyltetrahydrofolate and hydroxide ion transport (TCE0709)
   hydroxide ion [cytosol] + 5-Formyltetrahydrofolate [extracellular space] <=> hydroxide ion [extracellular space] + 5-Formyltetrahydrofolate [cytosol]
   Genes: ND

22. 5,6,7,8-Tetrahydrofolate and hydroxide ion transport (TCE0621)
   hydroxide ion [cytosol] + 5,6,7,8-Tetrahydrofolate [extracellular space] <=> 5,6,7,8-Tetrahydrofolate [cytosol] + hydroxide ion [extracellular space]
   Genes: ND

23. 5,6,7,8-Tetrahydrofolate transport (TCM1290)
   5,6,7,8-Tetrahydrofolate [cytosol] <=> 5,6,7,8-Tetrahydrofolate [mitochondrion]
   Genes: ND

24. Bacterial ubiquinone transport (cytosol/mitochondria) (TCM5037)
   Ubiquinone-8 [cytosol] <=> Ubiquinone-8 [mitochondrion]
   Genes: TBD

25. cellobiose transport (TCE5038)
   Cellobiose [cytosol] <=> Cellobiose [extracellular space]
   Genes: ND

26. cholestenoate transport (TCE5040)
   7alpha-Hydroxy-3-oxo-4-cholestenoate [extracellular space] <=> 7alpha-Hydroxy-3-oxo-4-cholestenoate [cytosol]
   Genes: ND

27. cholestenoate transport (cytosol/mitochondria) (TCM5040)
   7alpha-Hydroxy-3-oxo-4-cholestenoate [cytosol] <=> 7alpha-Hydroxy-3-oxo-4-cholestenoate [mitochondrion]
   Genes: ND

28. Lactose transport via proton symport (TCE5041)
   Lactose [extracellular space] <=> Lactose [cytosol]
   Genes: ND

29. glucuronic acid transport (TCE5042)
   D-Glucuronate [extracellular space] <=> D-Glucuronate [cytosol]
   Genes: ND

30. glucaric acid transport (TCE5043)
   D-Glucarate [extracellular space] <=> D-Glucarate [cytosol]
   Genes: ND

31. glycolate transport via proton symport, reversible (TCE5045)
   glycolate [extracellular space] <=> glycolate [cytosol]
   Genes: ND

32. trimethylamine transport (TCE5046)
   trimethylamine [extracellular space] <=> trimethylamine [cytosol]
   Genes: ND

33. atp transport into mitochondria (TCM5047)
   ATP [cytosol] + Phosphate [mitochondrion] => Phosphate [cytosol] + ATP [mitochondrion]
   Genes: ND

34. methylglyoxal transport (TCM5060)
   Methylglyoxal [cytosol] => Methylglyoxal [mitochondrion]
   Genes: TBD

35. iron transport (cytosol/mitochondria) (TCM5061)
   Fe3+ [cytosol] <=> Fe3+ [mitochondrion]
   Genes: ND

36. D-3-Amino-isobutanoate transport (cytosol/mitochondria) (TCM5062)
   D-3-Amino-isobutanoate [cytosol] <=> D-3-Amino-isobutanoate [mitochondrion]
   Genes: ND

37. propanediol transport (TCE5063)
   Propylene glycol [extracellular space] <=> Propylene glycol [cytosol]
   Genes: ND

38. Trimethyl lysine transport to mitochondria (TCM5064)
   N6,N6,N6-Trimethyl-L-lysine [cytosol] <=> N6,N6,N6-Trimethyl-L-lysine [mitochondrion]
   Genes: TBD

39. 3-hydroxy trimethyl lysine transport from mitochondria (TCM5065)
   3-Hydroxy-N6,N6,N6-trimethyl-L-lysine [cytosol] <=> 3-Hydroxy-N6,N6,N6-trimethyl-L-lysine [mitochondrion]
   Genes: TBD

40. selenite transport (TCE5066)
   Selenite [cytosol] <=> Selenite [extracellular space]
   Genes: TBD

41. L-sulfolactate transport (TCM5067)
   L-sulfolactate [cytosol] <=> L-sulfolactate [mitochondrion]
   Genes: ND

42. L-sulfolactate transport (cytosol to extracellular) (TCE5504)
   L-sulfolactate [cytosol] => L-sulfolactate [extracellular space]
   Genes: ND

43. Selenocysteine transport (TCE5069)
   Selenocysteine [cytosol] <=> Selenocysteine [extracellular space]
   Genes: ND

44. FMN transport into cytoplasm (TCE5070)
   FMN [extracellular space] => FMN [cytosol]
   Genes: ND

45. L-allo-threonine transport (TCE5071)
   L-Allo-threonine [cytosol] <=> L-Allo-threonine [extracellular space]
   Genes: ND

46. Selenomethionine transport (TCE5072)
   L-Selenomethionine [extracellular space] => L-Selenomethionine [cytosol]
   Genes: ND

47. 1-Acyl-sn-glycero-3-phosphoglycerol transport (TCE5073)
   1-Acyl-sn-glycero-3-phosphoglycerol [extracellular space] => 1-Acyl-sn-glycero-3-phosphoglycerol [cytosol]
   Genes: ND

48. 1-Acyl-sn-glycero-3-phosphoserine transport (TCE5074)
   1-Acyl-sn-glycero-3-phosphoserine [extracellular space] => 1-Acyl-sn-glycero-3-phosphoserine [cytosol]
   Genes: ND

49. Bacterial ubiquinone uptake (TCE5079)
   Ubiquinone-8 [cytosol] <=> Ubiquinone-8 [extracellular space]
   Genes: TBD

50. N-acetylglucosamine uptake (TCE5080)
   N-Acetyl-D-glucosamine [cytosol] <=> N-Acetyl-D-glucosamine [extracellular space]
   Genes: TBD

51. proton transport (TCE5505)
   H+ [cytosol] <=> H+ [extracellular space]
   Genes: NA

52. Trehalose transport (TCE5082)
   Trehalose [cytosol] <=> Trehalose [extracellular space]
   Genes: TBD

53. xanthurenate transport (TCE5083)
   Xanthurenic acid [cytosol] <=> Xanthurenic acid [extracellular space]
   Genes: ND

54. folate transport (TCE5084)
   Folate [cytosol] <=> Folate [extracellular space]
   Genes: C06H2.4

55. glucose transport (TCE5085)
   D-Glucose [cytosol] <=> D-Glucose [extracellular space]
   Genes: H17B01.1

56. Indole-3-acetate transport (TCE7728)
   Indole-3-acetate [cytosol] <=> Indole-3-acetate [extracellular space]
   Genes: ND

57. Stachyose transport (TCE9072)
   Stachyose [cytosol] <=> Stachyose [extracellular space]
   Genes: ND

58. Methylhistamine transport (TCE7666)
   N-Methylhistamine [cytosol] <=> N-Methylhistamine [extracellular space]
   Genes: ND

59. 5-Hydroxyindoleacetate transport (TCE7572)
   5-Hydroxyindoleacetate [cytosol] <=> 5-Hydroxyindoleacetate [extracellular space]
   Genes: ND

60. testosterone transport (TCE6001)
   Testosterone [cytosol] <=> Testosterone [extracellular space]
   Genes: ND

61. N-acetylgalactosamine transport (TCE6002)
   N-Acetyl-D-galactosamine [cytosol] <=> N-Acetyl-D-galactosamine [extracellular space]
   Genes: ND

62. L-Histidine transport (TCE1189)
   L-Histidine [extracellular space] <=> L-Histidine [cytosol]
   Genes: ND

63. L-Histidine transport (TCM1054)
   L-Histidine [mitochondrion] <=> L-Histidine [cytosol]
   Genes: ND

64. Phosphate transport (TCE1182)
   Phosphate [extracellular space] <=> Phosphate [cytosol]
   Genes: ND

65. Fumarate transport (TCE1186)
   Fumarate [extracellular space] <=> Fumarate [cytosol]
   Genes: ND

66. Thiosulfate and Fumarate transport (TCM0118)
   Fumarate [cytosol] + Thiosulfate [mitochondrion] <=> Fumarate [mitochondrion] + Thiosulfate [cytosol]
   Genes: ND

67. Phosphate and Fumarate transport (TCM0207)
   Phosphate [mitochondrion] + Fumarate [cytosol] <=> Phosphate [cytosol] + Fumarate [mitochondrion]
   Genes: ND

68. Sulfite and Fumarate transport (TCM0139)
   Fumarate [cytosol] + Sulfite [mitochondrion] <=> Fumarate [mitochondrion] + Sulfite [cytosol]
   Genes: ND

69. Fumarate and Sulfate transport (TCM0181)
   Fumarate [cytosol] + Sulfate [mitochondrion] <=> Fumarate [mitochondrion] + Sulfate [cytosol]
   Genes: ND

70. Succinate and Fumarate transport (TCM1043)
   Fumarate [mitochondrion] + Succinate [cytosol] => Succinate [mitochondrion] + Fumarate [cytosol]
   Genes: ND

71. Mixed transport (TCM1071)
   Fumarate [cytosol] + Flavin adenine dinucleotide reduced [mitochondrion] => Flavin adenine dinucleotide oxidized [mitochondrion] + Succinate [cytosol]
   Genes: ND

72. Succinate transport (TCE1159)
   Succinate [extracellular space] <=> Succinate [cytosol]
   Genes: ND

73. Succinate and L-Malate transport (TCM1045)
   Succinate [mitochondrion] + L-Malate [cytosol] <=> L-Malate [mitochondrion] + Succinate [cytosol]
   Genes: ND

74. Sulfite and L-Malate transport (TCM0217)
   Sulfite [mitochondrion] + L-Malate [cytosol] <=> L-Malate [mitochondrion] + Sulfite [cytosol]
   Genes: ND

75. Thiosulfate and L-Malate transport (TCM0212)
   Thiosulfate [mitochondrion] + L-Malate [cytosol] <=> L-Malate [mitochondrion] + Thiosulfate [cytosol]
   Genes: ND

76. Phosphate and L-Malate transport (TCM1282)
   Phosphate [mitochondrion] + L-Malate [cytosol] <=> Phosphate [cytosol] + L-Malate [mitochondrion]
   Genes: ND

77. L-Malate and Citrate transport (TCM1285)
   Citrate [cytosol] + L-Malate [mitochondrion] <=> Citrate [mitochondrion] + L-Malate [cytosol]
   Genes: ND

78. Phosphoenolpyruvate and Citrate transport (TCM1277)
   Citrate [cytosol] + Phosphoenolpyruvate [mitochondrion] <=> Phosphoenolpyruvate [cytosol] + Citrate [mitochondrion]
   Genes: ND

79. Isocitrate and Citrate transport (TCM1047)
   Citrate [cytosol] + Isocitrate [mitochondrion] <=> Citrate [mitochondrion] + Isocitrate [cytosol]
   Genes: ND

80. L-Malate transport (TCE1161)
   L-Malate [extracellular space] <=> L-Malate [cytosol]
   Genes: ND

81. L-Malate and Sulfate transport (TCM0201)
   L-Malate [cytosol] + Sulfate [mitochondrion] <=> L-Malate [mitochondrion] + Sulfate [cytosol]
   Genes: ND

82. 2-Oxoglutarate and L-Malate transport (TCM0109)
   2-Oxoglutarate [mitochondrion] + L-Malate [cytosol] <=> 2-Oxoglutarate [cytosol] + L-Malate [mitochondrion]
   Genes: ND

83. 2-oxoadipate shuttle (cytosol/mitochondria) (TCM5510)
   2-Oxoglutarate [mitochondrion] + 2-Oxoadipate [cytosol] <=> 2-Oxoglutarate [cytosol] + 2-Oxoadipate [mitochondrion]
   Genes: ND

84. 2-Oxoadipate transport (TCM1073)
   2-Oxoadipate [mitochondrion] => 2-Oxoadipate [cytosol]
   Genes: ND

85. 2-Oxoglutarate transport (TCE1121)
   2-Oxoglutarate [extracellular space] <=> 2-Oxoglutarate [cytosol]
   Genes: ND

86. Sodium and Sulfate transport (TCE0486)
   2 Sodium [extracellular space] + Sulfate [extracellular space] <=> Sulfate [cytosol] + 2 Sodium [cytosol]
   Genes: ND

87. Sodium and Sulfate transport (TCE0622)
   3 Sodium [extracellular space] + Sulfate [extracellular space] <=> Sulfate [cytosol] + 3 Sodium [cytosol]
   Genes: ND

88. Thiosulfate and Sodium transport (TCE0673)
   3 Sodium [extracellular space] + Thiosulfate [extracellular space] <=> Thiosulfate [cytosol] + 3 Sodium [cytosol]
   Genes: ND

89. Succinate and Phosphate transport (TCM0104)
   Phosphate [mitochondrion] + Succinate [cytosol] <=> Phosphate [cytosol] + Succinate [mitochondrion]
   Genes: ND

90. L-Lysine transport (TCE1184)
   L-Lysine [extracellular space] <=> L-Lysine [cytosol]
   Genes: ND

91. L-Lysine transport (TCM0089)
   L-Lysine [cytosol] <=> L-Lysine [mitochondrion]
   Genes: ND

92. Xanthine transport (TCE1185)
   Xanthine [extracellular space] <=> Xanthine [cytosol]
   Genes: ND

93. dATP and ADP transport (TCM0214)
   ADP [mitochondrion] + dATP [cytosol] => ADP [cytosol] + dATP [mitochondrion]
   Genes: ND

94. dATP and ATP transport (TCM0216)
   ATP [mitochondrion] + dATP [cytosol] => ATP [cytosol] + dATP [mitochondrion]
   Genes: ND

95. Octanoyl-CoA (n-C8:0CoA) transport (TCM0210)
   Octanoyl-CoA (n-C8:0CoA) [cytosol] => Octanoyl-CoA (n-C8:0CoA) [mitochondrion]
   Genes: ND

96. CDP diacylglycerol  transport (TCM0195)
   CDP diacylglycerol [cytosol] <=> CDP diacylglycerol [mitochondrion]
   Genes: ND

97. beta-Alanine transport (TCM0192)
   beta-Alanine [cytosol] <=> beta-Alanine [mitochondrion]
   Genes: ND

98. octadecanoate (n-C18:0) transport (TCE0360)
   octadecanoate (n-C18:0) [extracellular space] <=> octadecanoate (n-C18:0) [cytosol]
   Genes: ND

99. Urea transport (TCE0440)
   Urea [extracellular space] <=> Urea [cytosol]
   Genes: ND

100. Deoxyinosine transport (TCE0441)
   Deoxyinosine [extracellular space] <=> Deoxyinosine [cytosol]
   Genes: ND

101. D-Fructose transport (TCE0648)
   D-Fructose [extracellular space] <=> D-Fructose [cytosol]
   Genes: ND

102. Androsterone transport (TCE0447)
   Androsterone [extracellular space] <=> Androsterone [cytosol]
   Genes: ND

103. L-Isoleucine transport (TCE0382)
   L-Isoleucine [extracellular space] <=> L-Isoleucine [cytosol]
   Genes: ND

104. L-Isoleucine transport (TCM0132)
   L-Isoleucine [cytosol] <=> L-Isoleucine [mitochondrion]
   Genes: ND

105. L-Valine transport (TCE0508)
   L-Valine [extracellular space] <=> L-Valine [cytosol]
   Genes: ND

106. L-Valine transport (TCM0135)
   L-Valine [cytosol] <=> L-Valine [mitochondrion]
   Genes: ND

107. Fe2+ transport (TCE0504)
   Fe2+ [extracellular space] => Fe2+ [cytosol]
   Genes: ND

108. Fe2+ transport (TCM0169)
   Fe2+ [cytosol] => Fe2+ [mitochondrion]
   Genes: ND

109. Hydrogen cyanide transport (TCE0507)
   Hydrogen cyanide [extracellular space] <=> Hydrogen cyanide [cytosol]
   Genes: ND

110. Hydrogen cyanide transport (TCM0059)
   Hydrogen cyanide [cytosol] <=> Hydrogen cyanide [mitochondrion]
   Genes: ND

111. L-Glutamate transport (TCE1164)
   L-Glutamate [extracellular space] <=> L-Glutamate [cytosol]
   Genes: ND

112. L-Glutamate transport (TCM1284)
   L-Glutamate [cytosol] <=> L-Glutamate [mitochondrion]
   Genes: ND

113. Xanthosine transport (TCE1165)
   Xanthosine [extracellular space] => Xanthosine [cytosol]
   Genes: ND

114. Putrescine transport (TCE1168)
   Putrescine [extracellular space] => Putrescine [cytosol]
   Genes: ND

115. (R)-Pantothenate transport (TCE1169)
   (R)-Pantothenate [extracellular space] <=> (R)-Pantothenate [cytosol]
   Genes: ND

116. Formate transport (TCM0064)
   Formate [mitochondrion] <=> Formate [cytosol]
   Genes: ND

117. Formate transport (TCE1202)
   Formate [extracellular space] <=> Formate [cytosol]
   Genes: ND

118. Pyridoxal 5'-phosphate transport (TCM0062)
   Pyridoxal 5-phosphate [cytosol] <=> Pyridoxal 5-phosphate [mitochondrion]
   Genes: ND

119. Aminoacetone transport (TCM0144)
   Aminoacetone [mitochondrion] => Aminoacetone [cytosol]
   Genes: ND

120. dGTP and ATP transport (TCM0143)
   ATP [mitochondrion] + dGTP [cytosol] => ATP [cytosol] + dGTP [mitochondrion]
   Genes: ND

121. 10-Formyltetrahydrofolate transport (TCM0069)
   10-Formyltetrahydrofolate [cytosol] <=> 10-Formyltetrahydrofolate [mitochondrion]
   Genes: ND

122. Glycine betaine and Sodium transport (TCE0752)
   2 Sodium [extracellular space] + Glycine betaine [extracellular space] <=> 2 Sodium [cytosol] + Glycine betaine [cytosol]
   Genes: ND

123. Glycine betaine transport (TCM0106)
   Glycine betaine [mitochondrion] <=> Glycine betaine [cytosol]
   Genes: ND

124. Choline transport (TCE0757)
   Choline [extracellular space] <=> Choline [cytosol]
   Genes: ND

125. Choline transport (TCM0196)
   Choline [cytosol] <=> Choline [mitochondrion]
   Genes: ND

126. L-Phenylalanine transport (TCE0758)
   L-Phenylalanine [extracellular space] <=> L-Phenylalanine [cytosol]
   Genes: ND

127. L-Phenylalanine transport (TCM1075)
   L-Phenylalanine [mitochondrion] <=> L-Phenylalanine [cytosol]
   Genes: ND

128. Guanine transport (TCE0619)
   Guanine [extracellular space] <=> Guanine [cytosol]
   Genes: ND

129. Guanine transport (TCM1076)
   Guanine [cytosol] <=> Guanine [mitochondrion]
   Genes: ND

130. D-3-Amino-isobutanoate transport (TCE0618)
   D-3-Amino-isobutanoate [cytosol] => D-3-Amino-isobutanoate [extracellular space]
   Genes: ND

131. Dehydroascorbate transport (TCE0591)
   Dehydroascorbate [extracellular space] <=> Dehydroascorbate [cytosol]
   Genes: ND

132. Methanol transport (TCE0597)
   Methanol [extracellular space] <=> Methanol [cytosol]
   Genes: ND

133. 5alpha-Dihydrotestosterone transport (TCE0612)
   5alpha-Dihydrotestosterone [extracellular space] <=> 5alpha-Dihydrotestosterone [cytosol]
   Genes: ND

134. 7-alpha,25-Dihydroxycholesterol transport (TCE0615)
   7-alpha,25-Dihydroxycholesterol [cytosol] <=> 7-alpha,25-Dihydroxycholesterol [extracellular space]
   Genes: ND

135. Sphinganine 1-phosphate transport (TCE0614)
   Sphinganine 1-phosphate [cytosol] <=> Sphinganine 1-phosphate [extracellular space]
   Genes: ND

136. Ethanol transport (TCE1300)
   Ethanol [extracellular space] <=> Ethanol [cytosol]
   Genes: ND

137. Ethanol transport (TCM1048)
   Ethanol [cytosol] <=> Ethanol [mitochondrion]
   Genes: ND

138. O2 transport (TCE1301)
   O2 [extracellular space] <=> O2 [cytosol]
   Genes: ND

139. Acetaldehyde transport (TCE1302)
   Acetaldehyde [extracellular space] <=> Acetaldehyde [cytosol]
   Genes: ND

140. Acetaldehyde transport (TCM0073)
   Acetaldehyde [mitochondrion] <=> Acetaldehyde [cytosol]
   Genes: ND

141. L-Proline transport (TCE1303)
   L-Proline [extracellular space] <=> L-Proline [cytosol]
   Genes: ND

142. L-Proline transport (TCM1291)
   L-Proline [cytosol] <=> L-Proline [mitochondrion]
   Genes: ND

143. L-Lactate transport (TCE1304)
   L-Lactate [extracellular space] <=> L-Lactate [cytosol]
   Genes: ND

144. L-Lactate transport (TCM0093)
   L-Lactate [cytosol] <=> L-Lactate [mitochondrion]
   Genes: ND

145. Xylitol transport (TCE1305)
   Xylitol [extracellular space] <=> Xylitol [cytosol]
   Genes: ND

146. Glycine transport (TCE1306)
   Glycine [extracellular space] <=> Glycine [cytosol]
   Genes: ND

147. Glycine transport (TCM0145)
   Glycine [cytosol] <=> Glycine [mitochondrion]
   Genes: ND

148. L-Carnitine transport (TCE1307)
   L-Carnitine [extracellular space] <=> L-Carnitine [cytosol]
   Genes: ND

149. Glycerol transport (TCE1308)
   Glycerol [cytosol] <=> Glycerol [extracellular space]
   Genes: ND

150. Pyridoxamine 5'-phosphate transport (TCM0090)
   Pyridoxamine 5-phosphate [cytosol] <=> Pyridoxamine 5-phosphate [mitochondrion]
   Genes: ND

151. dGTP and ADP transport (TCM0096)
   ADP [mitochondrion] + dGTP [cytosol] => ADP [cytosol] + dGTP [mitochondrion]
   Genes: ND

152. Hydrogen peroxide transport (TCM0095)
   Hydrogen peroxide [cytosol] <=> Hydrogen peroxide [mitochondrion]
   Genes: ND

153. Nicotinate transport (TCE0687)
   Nicotinate [extracellular space] => Nicotinate [cytosol]
   Genes: ND

154. Ammonium transport (TCE0484)
   Ammonium [cytosol] <=> Ammonium [extracellular space]
   Genes: ND

155. Hexadecanoate (n-C16:0) transport (TCE0329)
   Hexadecanoate (n-C16:0) [extracellular space] <=> Hexadecanoate (n-C16:0) [cytosol]
   Genes: ND

156. Deoxycytidine transport (TCE0482)
   Deoxycytidine [extracellular space] <=> Deoxycytidine [cytosol]
   Genes: ND

157. 7,8-Dihydrofolate transport (TCM1281)
   7,8-Dihydrofolate [cytosol] <=> 7,8-Dihydrofolate [mitochondrion]
   Genes: ND

158. Riboflavin transport (TCE0433)
   ATP [cytosol] + H2O [cytosol] + Riboflavin [extracellular space] => ADP [cytosol] + H+ [cytosol] + Phosphate [cytosol] + Riboflavin [cytosol]
   Genes: ND

159. CO2 transport (TCM1287)
   CO2 [cytosol] <=> CO2 [mitochondrion]
   Genes: ND

160. Hydroxymethylglutaryl-CoA transport (TCM1289)
   Hydroxymethylglutaryl-CoA [cytosol] <=> Hydroxymethylglutaryl-CoA [mitochondrion]
   Genes: ND

161. L-Glutamine transport (TCE1122)
   L-Glutamine [extracellular space] <=> L-Glutamine [cytosol]
   Genes: ND

162. L-Glutamine transport (TCM0141)
   L-Glutamine [cytosol] => L-Glutamine [mitochondrion]
   Genes: ND

163. D-Sorbitol transport (TCE1124)
   D-Sorbitol [extracellular space] <=> D-Sorbitol [cytosol]
   Genes: ND

164. Sulfate transport (TCE1127)
   Sulfate [extracellular space] => Sulfate [cytosol]
   Genes: ND

165. Pyridoxine transport (TCE0430)
   Pyridoxine [extracellular space] <=> Pyridoxine [cytosol]
   Genes: ND

166. L-Carnitine transport (TCM1283)
   L-Carnitine [mitochondrion] => L-Carnitine [cytosol]
   Genes: ND

167. Cys-Gly transport (TCE0558)
   Cys-Gly [extracellular space] => Cys-Gly [cytosol]
   Genes: ND

168. glycocholate transport (TCE0559)
   glycocholate [extracellular space] <=> glycocholate [cytosol]
   Genes: ND

169. L-erythro-4-Hydroxyglutamate transport (TCM1055)
   L-erythro-4-Hydroxyglutamate [cytosol] <=> L-erythro-4-Hydroxyglutamate [mitochondrion]
   Genes: ND

170. L-Methionine transport (TCM1058)
   L-Methionine [mitochondrion] <=> L-Methionine [cytosol]
   Genes: ND

171. L-Methionine transport (TCE0718)
   L-Methionine [extracellular space] <=> L-Methionine [cytosol]
   Genes: ND

172. 5-Phospho-alpha-D-ribose 1-diphosphate transport (TCM1059)
   5-Phospho-alpha-D-ribose 1-diphosphate [cytosol] <=> 5-Phospho-alpha-D-ribose 1-diphosphate [mitochondrion]
   Genes: ND

173. Glycerol 3-phosphate transport (TCM1288)
   Glycerol 3-phosphate [cytosol] => Glycerol 3-phosphate [mitochondrion]
   Genes: ND

174. dUTP and ADP transport (TCM0115)
   ADP [mitochondrion] + dUTP [cytosol] => ADP [cytosol] + dUTP [mitochondrion]
   Genes: ND

175. Glycerol transport (TCM0113)
   Glycerol [cytosol] <=> Glycerol [mitochondrion]
   Genes: ND

176. ADP and ATP transport (TCM0111)
   ADP [cytosol] + ATP [mitochondrion] => ATP [cytosol] + ADP [mitochondrion]
   Genes: ND

177. 3alpha,7alpha,12alpha-Trihydroxy-5beta-cholestane transport (TCM0119)
   3alpha,7alpha,12alpha-Trihydroxy-5beta-cholestane [cytosol] <=> 3alpha,7alpha,12alpha-Trihydroxy-5beta-cholestane [mitochondrion]
   Genes: ND

178. Retinoate transport (TCE0723)
   Retinoate [cytosol] <=> Retinoate [extracellular space]
   Genes: ND

179. Urate transport (TCE0726)
   Urate [cytosol] => Urate [extracellular space]
   Genes: ND

180. Ornithine transport (TCM1274)
   Ornithine [mitochondrion] <=> Ornithine [cytosol]
   Genes: ND

181. Ornithine transport (TCE1197)
   Ornithine [extracellular space] <=> Ornithine [cytosol]
   Genes: ND

182. O2 transport (TCM1275)
   O2 [cytosol] <=> O2 [mitochondrion]
   Genes: ND

183. H2O transport (TCM1276)
   H2O [cytosol] <=> H2O [mitochondrion]
   Genes: ND

184. O-Acetylcarnitine transport (TCM1278)
   O-Acetylcarnitine [cytosol] => O-Acetylcarnitine [mitochondrion]
   Genes: ND

185. D-Glucosamine transport (TCE0368)
   D-Glucosamine [extracellular space] <=> D-Glucosamine [cytosol]
   Genes: ND

186. 3',5'-Cyclic GMP transport (TCE0603)
   ATP [cytosol] + H2O [cytosol] + 3,5-Cyclic GMP [cytosol] => ADP [cytosol] + H+ [cytosol] + Phosphate [cytosol] + 3,5-Cyclic GMP [extracellular space]
   Genes: ND

187. FMN and Flavin adenine dinucleotide oxidized transport (TCM1080)
   Flavin adenine dinucleotide oxidized [cytosol] + FMN [mitochondrion] => Flavin adenine dinucleotide oxidized [mitochondrion] + FMN [cytosol]
   Genes: ND

188. Prostaglandin E2 transport (TCE0474)
   Prostaglandin E2 [extracellular space] <=> Prostaglandin E2 [cytosol]
   Genes: ND

189. Hydrogen peroxide transport (TCE0379)
   Hydrogen peroxide [extracellular space] <=> Hydrogen peroxide [cytosol]
   Genes: ND

190. linoleic acid (all cis C18:2) n-6 transport (TCE0376)
   linoleic acid (all cis C18:2) n-6 [extracellular space] <=> linoleic acid (all cis C18:2) n-6 [cytosol]
   Genes: ND

191. Retinol transport (TCE0374)
   all-trans-retinol [extracellular space] => all-trans-retinol [cytosol]
   Genes: ND

192. 3-mercaptolactate-cysteine disulfide transport (TCE0370)
   3-mercaptolactate-cysteine disulfide [cytosol] => 3-mercaptolactate-cysteine disulfide [extracellular space]
   Genes: ND

193. Thymine transport (TCE0518)
   Thymine [extracellular space] <=> Thymine [cytosol]
   Genes: ND

194. Phosphatidylethanolamine (bacteria) transport (TCE0513)
   ATP [cytosol] + H2O [cytosol] + Phosphatidylethanolamine (bacteria) [extracellular space] => ADP [cytosol] + H+ [cytosol] + Phosphate [cytosol] + Phosphatidylethanolamine (bacteria) [cytosol]
   Genes: ND

195. Phosphatidylethanolamine (bacteria) transport (TCM0078)
   Phosphatidylethanolamine (bacteria) [cytosol] <=> Phosphatidylethanolamine (bacteria) [mitochondrion]
   Genes: ND

196. Phosphatidylethanolamine transport (TCE2000)
   ATP [cytosol] + H2O [cytosol] + Phosphatidylethanolamine [extracellular space] => ADP [cytosol] + H+ [cytosol] + Phosphate [cytosol] + Phosphatidylethanolamine [cytosol]
   Genes: ND

197. Phosphatidylethanolamine transport (TCM2004)
   Phosphatidylethanolamine [cytosol] <=> Phosphatidylethanolamine [mitochondrion]
   Genes: ND

198. Uracil transport (TCE0514)
   Uracil [extracellular space] <=> Uracil [cytosol]
   Genes: ND

199. Peptide transport (TCE1150)
   Peptide [extracellular space] => Peptide [cytosol]
   Genes: ND

200. Random peptide (special aminoacid carrier) transport (TCE2001)
   Random peptide (special aminoacid carrier) [extracellular space] => Random peptide (special aminoacid carrier) [cytosol]
   Genes: ND

201. Citrate transport (TCE1154)
   Citrate [extracellular space] <=> Citrate [cytosol]
   Genes: ND

202. dTTP transport (TCE1157)
   dTTP [extracellular space] <=> dTTP [cytosol]
   Genes: ND

203. dTTP and ADP transport (TCM0092)
   ADP [mitochondrion] + dTTP [cytosol] => ADP [cytosol] + dTTP [mitochondrion]
   Genes: ND

204. dTTP and dGDP transport (TCM0116)
   dTTP [cytosol] + dGDP [mitochondrion] => dGDP [cytosol] + dTTP [mitochondrion]
   Genes: ND

205. dGDP and dADP transport (TCM0066)
   dGDP [cytosol] + dADP [mitochondrion] => dADP [cytosol] + dGDP [mitochondrion]
   Genes: ND

206. dADP and ADP transport (TCM0215)
   ADP [mitochondrion] + dADP [cytosol] => ADP [cytosol] + dADP [mitochondrion]
   Genes: ND

207. dADP and dCTP transport (TCM0198)
   dCTP [cytosol] + dADP [mitochondrion] => dADP [cytosol] + dCTP [mitochondrion]
   Genes: ND

208. dTDP and dADP transport (TCM0081)
   dADP [cytosol] + dTDP [mitochondrion] => dTDP [cytosol] + dADP [mitochondrion]
   Genes: ND

209. dUTP and dADP transport (TCM0097)
   dUTP [cytosol] + dADP [mitochondrion] => dADP [cytosol] + dUTP [mitochondrion]
   Genes: ND

210. dADP and dCDP transport (TCM0222)
   dADP [cytosol] + dCDP [mitochondrion] => dCDP [cytosol] + dADP [mitochondrion]
   Genes: ND

211. dTDP and dADP transport (TCM0206)
   dTDP [cytosol] + dADP [mitochondrion] => dADP [cytosol] + dTDP [mitochondrion]
   Genes: ND

212. dGDP and dADP transport (TCM0171)
   dADP [cytosol] + dGDP [mitochondrion] => dGDP [cytosol] + dADP [mitochondrion]
   Genes: ND

213. dGTP and dADP transport (TCM0204)
   dGTP [cytosol] + dADP [mitochondrion] => dADP [cytosol] + dGTP [mitochondrion]
   Genes: ND

214. dADP and ATP transport (TCM0079)
   ATP [mitochondrion] + dADP [cytosol] => ATP [cytosol] + dADP [mitochondrion]
   Genes: ND

215. dADP and dCDP transport (TCM0121)
   dCDP [cytosol] + dADP [mitochondrion] => dADP [cytosol] + dCDP [mitochondrion]
   Genes: ND

216. dUDP and dADP transport (TCM0101)
   dADP [cytosol] + dUDP [mitochondrion] => dUDP [cytosol] + dADP [mitochondrion]
   Genes: ND

217. dTTP and dADP transport (TCM0167)
   dTTP [cytosol] + dADP [mitochondrion] => dADP [cytosol] + dTTP [mitochondrion]
   Genes: ND

218. dADP and dATP transport (TCM0130)
   dATP [cytosol] + dADP [mitochondrion] => dADP [cytosol] + dATP [mitochondrion]
   Genes: ND

219. dUDP and dADP transport (TCM0175)
   dUDP [cytosol] + dADP [mitochondrion] => dADP [cytosol] + dUDP [mitochondrion]
   Genes: ND

220. dUDP and dATP transport (TCM0199)
   dATP [cytosol] + dUDP [mitochondrion] => dUDP [cytosol] + dATP [mitochondrion]
   Genes: ND

221. dTDP and dUDP transport (TCM0156)
   dUDP [cytosol] + dTDP [mitochondrion] => dTDP [cytosol] + dUDP [mitochondrion]
   Genes: ND

222. dTDP and ATP transport (TCM0148)
   ATP [mitochondrion] + dTDP [cytosol] => ATP [cytosol] + dTDP [mitochondrion]
   Genes: ND

223. dTDP and dATP transport (TCM0219)
   dATP [cytosol] + dTDP [mitochondrion] => dTDP [cytosol] + dATP [mitochondrion]
   Genes: ND

224. dTDP and dUDP transport (TCM0208)
   dTDP [cytosol] + dUDP [mitochondrion] => dUDP [cytosol] + dTDP [mitochondrion]
   Genes: ND

225. dTDP and dCDP transport (TCM0128)
   dCDP [cytosol] + dTDP [mitochondrion] => dTDP [cytosol] + dCDP [mitochondrion]
   Genes: ND